Carotenoid biosynthesis in Streptomyces lydicus
Subsystem of KBase model GCF_001729485.1, a genome-scale metabolic model of Streptomyces lydicus. It holds 3 reactions and 2 genes.
The model file names no subsystems; reactions are grouped by the subsystem or pathway that their identifiers have in BiGG, VMH, KEGG or MetaCyc, so a group may be only a fragment of its pathway.

reaction | equation | compartment | EC | gene rule | PMID
rxn01489_c0: Geranylgeranyl-diphosphate:geranylgeranyl-diphosphate geranylgeranyltransferase | 2 Geranylgeranyl diphosphate => PPi + H+ + Prephytoene diphosphate | cytosol | 2.5.1.32, 2.5.1.99 | SL103_RS19475 and SL103_RS23625 | -
rxn02945_c0: prephytoene diphosphate:geranylgeranyl-diphosphate geranylgeranyltransferase | Prephytoene diphosphate => PPi + H+ + 15-cis-Phytoene | cytosol | 2.5.1.32 | SL103_RS19475 and SL103_RS23625 | -
rxn05031_c0: prephytoene diphosphate:geranylgeranyl-diphosphate geranylgeranyltransferase | Prephytoene diphosphate => PPi + H+ + Phytoene | cytosol | 2.5.1.32 | SL103_RS19475 and SL103_RS23625 | -